Pathway: Biosynthesis of secondary metabolites - Dyella kyungheensis (part 1 of 2)
KEGG pathway dky01110
Organism: Dyella kyungheensis (Prokaryotes > Bacteria > other Gammaproteobacteria > Dyella)
The steps and any description are KEGG's general ones. This genome's genes are matched to them by orthology.
Only part of this genome's gene assignments is listed here.
Class: Pathway map

## Histidine biosynthesis, PRPP => histidine (module M00026, complete in this genome)
1) 5-Phospho-alpha-D-ribose 1-diphosphate <=> 1-(5-Phospho-D-ribosyl)-ATP. 1-(5-Phospho-D-ribosyl)-ATP + Diphosphate <=> ATP + 5-Phospho-alpha-D-ribose 1-diphosphate (R01071, EC 2.4.2.17). Catalysed by ATP phosphoribosyltransferase: hisG (ACN9MB_08665).
2) 1-(5-Phospho-D-ribosyl)-ATP <=> Phosphoribosyl-AMP. 1-(5-Phospho-D-ribosyl)-ATP + H2O <=> Phosphoribosyl-AMP + Diphosphate (R04035, EC 3.6.1.31). Catalysed by phosphoribosyl-AMP cyclohydrolase / phosphoribosyl-ATP pyrophosphohydrolase: hisIE (ACN9MB_08700).
3) Phosphoribosyl-AMP <=> 5-(5-Phospho-D-ribosylaminoformimino)-1-(5-phosphoribosyl)-imidazole-4-carboxamide. Phosphoribosyl-AMP + H2O <=> 5-(5-Phospho-D-ribosylaminoformimino)-1-(5-phosphoribosyl)-imidazole-4-carboxamide (R04037, EC 3.5.4.19). Catalysed by phosphoribosyl-AMP cyclohydrolase / phosphoribosyl-ATP pyrophosphohydrolase: hisIE.
4) 5-(5-Phospho-D-ribosylaminoformimino)-1-(5-phosphoribosyl)-imidazole-4-carboxamide <=> N-(5'-Phospho-D-1'-ribulosylformimino)-5-amino-1-(5''-phospho-D-ribosyl)-4-imidazolecarboxamide. Reaction R04640.
5) N-(5'-Phospho-D-1'-ribulosylformimino)-5-amino-1-(5''-phospho-D-ribosyl)-4-imidazolecarboxamide <=> D-erythro-1-(Imidazol-4-yl)glycerol 3-phosphate. N-(5'-Phospho-D-1'-ribulosylformimino)-5-amino-1-(5''-phospho-D-ribosyl)-4-imidazolecarboxamide + L-Glutamine <=> D-erythro-1-(Imidazol-4-yl)glycerol 3-phosphate + 1-(5'-Phosphoribosyl)-5-amino-4-imidazolecarboxamide + L-Glutamate (R04558, EC 4.3.2.10). Catalysed by imidazole glycerol-phosphate synthase subunit HisF: hisF (ACN9MB_08695); imidazole glycerol-phosphate synthase subunit HisH: hisH (ACN9MB_08685).
6) D-erythro-1-(Imidazol-4-yl)glycerol 3-phosphate <=> 3-(Imidazol-4-yl)-2-oxopropyl phosphate. D-erythro-1-(Imidazol-4-yl)glycerol 3-phosphate <=> 3-(Imidazol-4-yl)-2-oxopropyl phosphate + H2O (R03457, EC 4.2.1.19). Catalysed by imidazoleglycerol-phosphate dehydratase / histidinol-phosphatase: hisB (ACN9MB_08680).
7) 3-(Imidazol-4-yl)-2-oxopropyl phosphate <=> L-Histidinol phosphate. L-Histidinol phosphate + 2-Oxoglutarate <=> 3-(Imidazol-4-yl)-2-oxopropyl phosphate + L-Glutamate (R03243, EC 2.6.1.9). Catalysed by histidinol-phosphate aminotransferase: hisC (ACN9MB_08675).
8) L-Histidinol phosphate <=> L-Histidinol. L-Histidinol phosphate + H2O <=> L-Histidinol + Orthophosphate (R03013, EC 3.1.3.15). Catalysed by imidazoleglycerol-phosphate dehydratase / histidinol-phosphatase: hisB.
9) L-Histidinol <=> L-Histidinal. L-Histidinol + NAD+ <=> L-Histidinal + NADH + H+ (R03012, EC 1.1.1.23). Catalysed by histidinol dehydrogenase: hisD (ACN9MB_08670).
10) L-Histidinal <=> L-Histidine. L-Histidinal + H2O + NAD+ <=> L-Histidine + NADH + H+ (R01163, EC 1.1.1.23). Catalysed by histidinol dehydrogenase: hisD.

## Heme biosynthesis, plants and bacteria, glutamate => heme (module M00121, complete in this genome)
1) L-Glutamate <=> L-Glutamyl-tRNA(Glu). tRNA(Glu) + L-Glutamate + ATP <=> L-Glutamyl-tRNA(Glu) + Diphosphate + AMP (R05578, EC 6.1.1.17). Catalysed by glutamyl-tRNA synthetase: gltX (ACN9MB_08270).
2) L-Glutamyl-tRNA(Glu) <=> (S)-4-Amino-5-oxopentanoate. L-Glutamyl-tRNA(Glu) + NADPH + H+ <=> (S)-4-Amino-5-oxopentanoate + tRNA(Glu) + NADP+ (R04109, EC 1.2.1.70). Catalysed by glutamyl-tRNA reductase: hemA (ACN9MB_16770).
3) (S)-4-Amino-5-oxopentanoate <=> 5-Aminolevulinate. Reaction R02272.
4) 5-Aminolevulinate <=> Porphobilinogen. 2 5-Aminolevulinate <=> Porphobilinogen + 2 H2O (R00036, EC 4.2.1.24). Catalysed by porphobilinogen synthase: hemB (ACN9MB_20620).
5) Porphobilinogen <=> Hydroxymethylbilane. 4 Porphobilinogen + H2O <=> Hydroxymethylbilane + 4 Ammonia (R00084, EC 2.5.1.61). Catalysed by hydroxymethylbilane synthase: hemC (ACN9MB_22020).
6) Hydroxymethylbilane <=> Uroporphyrinogen III. Reaction R03165.
7) Uroporphyrinogen III <=> Coproporphyrinogen III. Uroporphyrinogen III <=> Coproporphyrinogen III + 4 CO2 (R03197, EC 4.1.1.37). Catalysed by uroporphyrinogen decarboxylase: hemE (ACN9MB_05000).
8) Coproporphyrinogen III <=> Protoporphyrinogen IX. Coproporphyrinogen III + Oxygen <=> Protoporphyrinogen IX + 2 CO2 + 2 H2O (R03220, EC 1.3.3.3). Catalysed by coproporphyrinogen III oxidase: hemF (ACN9MB_21460). Alternatively: Coproporphyrinogen III + 2 S-Adenosyl-L-methionine <=> Protoporphyrinogen IX + 2 CO2 + 2 L-Methionine + 2 5'-Deoxyadenosine (R06895, EC 1.3.98.3). Catalysed by oxygen-independent coproporphyrinogen III oxidase: hemN (ACN9MB_03995).
9) Protoporphyrinogen IX => Protoporphyrin. Reaction R03222 or R09489 or R12605.
10) Protoporphyrin <=> Heme. Protoporphyrin + Fe2+ <=> Heme + 2 H+ (R00310, EC 4.98.1.1). Catalysed by protoporphyrin/coproporphyrin ferrochelatase: hemH (ACN9MB_02565).

## Glyoxylate cycle (module M00012, complete in this genome)
1) Acetyl-CoA + Oxaloacetate <=> Citrate. Citrate + CoA <=> Acetyl-CoA + H2O + Oxaloacetate (R00351, EC 2.3.3.5). Catalysed by 2-methylcitrate synthase: prpC (ACN9MB_14290).
2) Citrate <=> cis-Aconitate. Citrate <=> cis-Aconitate + H2O (R01325, EC 4.2.1.3). Catalysed by aconitate hydratase 2 / 2-methylisocitrate dehydratase: acnB (ACN9MB_12290); aconitate hydratase A / 2-methylisocitrate dehydratase: acnA (ACN9MB_12295).
3) cis-Aconitate <=> Isocitrate. Isocitrate <=> cis-Aconitate + H2O (R01900, EC 4.2.1.3). Catalysed by aconitate hydratase 2 / 2-methylisocitrate dehydratase: acnB; aconitate hydratase A / 2-methylisocitrate dehydratase: acnA.
4) Isocitrate <=> Glyoxylate. Isocitrate <=> Succinate + Glyoxylate (R00479, EC 4.1.3.1). Catalysed by isocitrate/methylisocitrate lyase: aceA (ACN9MB_21420).
5) Acetyl-CoA + Glyoxylate <=> (S)-Malate. (S)-Malate + CoA <=> Acetyl-CoA + H2O + Glyoxylate (R00472, EC 2.3.3.9). Catalysed by malate synthase: aceB (ACN9MB_21415).
6) (S)-Malate <=> Oxaloacetate. (S)-Malate + NAD+ <=> Oxaloacetate + NADH + H+ (R00342, EC 1.1.1.37). Catalysed by malate dehydrogenase: ACN9MB_14315.

## C5 isoprenoid biosynthesis, non-mevalonate pathway (module M00096, complete in this genome)
1) D-Glyceraldehyde 3-phosphate + Pyruvate <=> 1-Deoxy-D-xylulose 5-phosphate. Reaction R05636.
2) 1-Deoxy-D-xylulose 5-phosphate <=> 2-C-Methyl-D-erythritol 4-phosphate. Reaction R05688.
3) 2-C-Methyl-D-erythritol 4-phosphate <=> 4-(Cytidine 5'-diphospho)-2-C-methyl-D-erythritol. Reaction R05633.
4) 4-(Cytidine 5'-diphospho)-2-C-methyl-D-erythritol <=> 2-Phospho-4-(cytidine 5'-diphospho)-2-C-methyl-D-erythritol. 4-(Cytidine 5'-diphospho)-2-C-methyl-D-erythritol + ATP <=> 2-Phospho-4-(cytidine 5'-diphospho)-2-C-methyl-D-erythritol + ADP (R05634, EC 2.7.1.148). Catalysed by 4-diphosphocytidyl-2-C-methyl-D-erythritol kinase: ispE (ACN9MB_16755).
5) 2-Phospho-4-(cytidine 5'-diphospho)-2-C-methyl-D-erythritol <=> 2-C-Methyl-D-erythritol 2,4-cyclodiphosphate. 2-Phospho-4-(cytidine 5'-diphospho)-2-C-methyl-D-erythritol <=> 2-C-Methyl-D-erythritol 2,4-cyclodiphosphate + CMP (R05637, EC 4.6.1.12). Catalysed by 2-C-methyl-D-erythritol 2,4-cyclodiphosphate synthase: ispF (ACN9MB_08830).
6) 2-C-Methyl-D-erythritol 2,4-cyclodiphosphate <=> 1-Hydroxy-2-methyl-2-butenyl 4-diphosphate. 2-C-Methyl-D-erythritol 2,4-cyclodiphosphate + 2 Reduced ferredoxin <=> 1-Hydroxy-2-methyl-2-butenyl 4-diphosphate + H2O + 2 Oxidized ferredoxin (R08689, EC 1.17.7.1). Catalysed by (E)-4-hydroxy-3-methylbut-2-enyl-diphosphate synthase: ispG (ACN9MB_09805). Alternatively: 1-Hydroxy-2-methyl-2-butenyl 4-diphosphate + H2O + Oxidized flavodoxin <=> 2-C-Methyl-D-erythritol 2,4-cyclodiphosphate + Reduced flavodoxin (R10859, EC 1.17.7.3). Catalysed by (E)-4-hydroxy-3-methylbut-2-enyl-diphosphate synthase: ispG.
7) 1-Hydroxy-2-methyl-2-butenyl 4-diphosphate <=> Isopentenyl diphosphate. Reaction R05884.
8) Isopentenyl diphosphate <=> Dimethylallyl diphosphate (R01123, EC 5.3.3.2). Catalysed by isopentenyl-diphosphate Delta-isomerase: idi (ACN9MB_11520).

## Shikimate pathway, phosphoenolpyruvate + erythrose-4P => chorismate (module M00022, complete in this genome)
1) Phosphoenolpyruvate + D-Erythrose 4-phosphate <=> 2-Dehydro-3-deoxy-D-arabino-heptonate 7-phosphate. Phosphoenolpyruvate + D-Erythrose 4-phosphate + H2O <=> 2-Dehydro-3-deoxy-D-arabino-heptonate 7-phosphate + Orthophosphate (R01826, EC 2.5.1.54). Catalysed by 3-deoxy-7-phosphoheptulonate synthase: ACN9MB_16485.
2) 2-Dehydro-3-deoxy-D-arabino-heptonate 7-phosphate <=> 3-Dehydroquinate. 2-Dehydro-3-deoxy-D-arabino-heptonate 7-phosphate <=> 3-Dehydroquinate + Orthophosphate (R03083, EC 4.2.3.4). Catalysed by 3-dehydroquinate synthase: aroB (ACN9MB_05010).
3) 3-Dehydroquinate <=> 3-Dehydroshikimate. Reaction R03084.
4) 3-Dehydroshikimate <=> Shikimate. Reaction R02413.
5) Shikimate <=> Shikimate 3-phosphate. Reaction R02412.
6) Shikimate 3-phosphate <=> 5-O-(1-Carboxyvinyl)-3-phosphoshikimate. Phosphoenolpyruvate + Shikimate 3-phosphate <=> Orthophosphate + 5-O-(1-Carboxyvinyl)-3-phosphoshikimate (R03460, EC 2.5.1.19). Catalysed by 3-phosphoshikimate 1-carboxyvinyltransferase: aroA (ACN9MB_11910).
7) 5-O-(1-Carboxyvinyl)-3-phosphoshikimate <=> Chorismate. 5-O-(1-Carboxyvinyl)-3-phosphoshikimate <=> Chorismate + Orthophosphate (R01714, EC 4.2.3.5). Catalysed by chorismate synthase: aroC (ACN9MB_08190).

## Tryptophan biosynthesis, chorismate => tryptophan (module M00023, complete in this genome)
1) Chorismate <=> Anthranilate. Chorismate + Ammonia <=> Anthranilate + Pyruvate + H2O (R00985, EC 4.1.3.27). Catalysed by anthranilate synthase component I: trpE (ACN9MB_19600). Alternatively: Chorismate + L-Glutamine <=> Anthranilate + Pyruvate + L-Glutamate (R00986, EC 4.1.3.27). Catalysed by anthranilate synthase component I: trpE.
2) Anthranilate <=> N-(5-Phospho-D-ribosyl)anthranilate. Reaction R01073.
3) N-(5-Phospho-D-ribosyl)anthranilate <=> 1-(2-Carboxyphenylamino)-1-deoxy-D-ribulose 5-phosphate. Reaction R03509.
4) 1-(2-Carboxyphenylamino)-1-deoxy-D-ribulose 5-phosphate <=> Indoleglycerol phosphate. Reaction R03508.
5) Indoleglycerol phosphate <=> L-Tryptophan. L-Serine + Indoleglycerol phosphate <=> L-Tryptophan + D-Glyceraldehyde 3-phosphate + H2O (R02722, EC 4.2.1.20). Catalysed by tryptophan synthase alpha chain: trpA (ACN9MB_08240).

## Phenylalanine biosynthesis, chorismate => phenylpyruvate => phenylalanine (module M00024, complete in this genome)
1) Chorismate <=> Prephenate (R01715, EC 5.4.99.5). Catalysed by chorismate mutase / prephenate dehydratase: pheA (ACN9MB_11915).
2) Prephenate <=> Phenylpyruvate. Prephenate <=> Phenylpyruvate + H2O + CO2 (R01373, EC 4.2.1.51). Catalysed by chorismate mutase / prephenate dehydratase: pheA.
3) Phenylpyruvate <=> L-Phenylalanine. L-Phenylalanine + 2-Oxoglutarate <=> Phenylpyruvate + L-Glutamate (R00694, EC 2.6.1.9). Catalysed by histidinol-phosphate aminotransferase: hisC.

## Leucine biosynthesis, 2-oxoisovalerate => 2-oxoisocaproate (module M00432, complete in this genome)
1) 3-Methyl-2-oxobutanoic acid + Acetyl-CoA <=> alpha-Isopropylmalate. Reaction R01213.
2) alpha-Isopropylmalate <=> (2R,3S)-3-Isopropylmalate. alpha-Isopropylmalate <=> 2-Isopropylmaleate + H2O (R03968, EC 4.2.1.33). Catalysed by 3-isopropylmalate/(R)-2-methylmalate dehydratase large subunit: leuC (ACN9MB_00795); 3-isopropylmalate/(R)-2-methylmalate dehydratase small subunit: leuD (ACN9MB_00790). Then: (2R,3S)-3-Isopropylmalate <=> 2-Isopropylmaleate + H2O (R04001, EC 4.2.1.33). Catalysed by 3-isopropylmalate/(R)-2-methylmalate dehydratase large subunit: leuC; 3-isopropylmalate/(R)-2-methylmalate dehydratase small subunit: leuD.
3) (2R,3S)-3-Isopropylmalate => 4-Methyl-2-oxopentanoate. (2R,3S)-3-Isopropylmalate + NAD+ <=> (2S)-2-Isopropyl-3-oxosuccinate + NADH + H+ (R04426, EC 1.1.1.85). Catalysed by 3-isopropylmalate dehydrogenase: leuB (ACN9MB_00785). Then: 4-Methyl-2-oxopentanoate + CO2 <=> (2S)-2-Isopropyl-3-oxosuccinate (R01652). Non-enzymatic.

## dTDP-L-Rha biosynthesis, Glc-1P => dTDP-L-Rha (module M00793, complete in this genome)
1) D-Glucose 1-phosphate <=> dTDP-glucose. Reaction R02328.
2) dTDP-glucose <=> dTDP-4-oxo-6-deoxy-D-glucose. dTDP-glucose <=> dTDP-4-oxo-6-deoxy-D-glucose + H2O (R06513, EC 4.2.1.46). Catalysed by dTDP-glucose 4,6-dehydratase: rfbB (ACN9MB_04140).
3) dTDP-4-oxo-6-deoxy-D-glucose <=> dTDP-4-dehydro-beta-L-rhamnose. Reaction R06514.
4) dTDP-4-dehydro-beta-L-rhamnose <=> dTDP-L-rhamnose. dTDP-L-rhamnose + NADP+ <=> dTDP-4-dehydro-beta-L-rhamnose + NADPH + H+ (R02777, EC 1.1.1.133). Catalysed by dTDP-4-dehydrorhamnose reductase: rfbD (ACN9MB_04125).

## Valine/isoleucine biosynthesis, pyruvate => valine / 2-oxobutanoate => isoleucine (module M00019, partly present)
1) Pyruvate <=> (S)-2-Acetolactate. Reaction R00226.
2) (S)-2-Acetolactate <=> 3-Hydroxy-3-methyl-2-oxobutanoic acid (R05071, EC 1.1.1.86). Catalysed by ketol-acid reductoisomerase: ilvC (ACN9MB_00775).
3) 3-Hydroxy-3-methyl-2-oxobutanoic acid <=> (R)-2,3-Dihydroxy-3-methylbutanoate. (R)-2,3-Dihydroxy-3-methylbutanoate + NADP+ <=> 3-Hydroxy-3-methyl-2-oxobutanoic acid + NADPH + H+ (R04440, EC 1.1.1.86). Catalysed by ketol-acid reductoisomerase: ilvC.
  Alternative to steps 2-3: (S)-2-Acetolactate => (R)-2,3-Dihydroxy-3-methylbutanoate. (R)-2,3-Dihydroxy-3-methylbutanoate + NADP+ <=> (S)-2-Acetolactate + NADPH + H+ (R04439, EC 1.1.1.86). Catalysed by ketol-acid reductoisomerase: ilvC.
4) (R)-2,3-Dihydroxy-3-methylbutanoate <=> 3-Methyl-2-oxobutanoic acid. (R)-2,3-Dihydroxy-3-methylbutanoate <=> 3-Methyl-2-oxobutanoic acid + H2O (R04441, EC 4.2.1.9). Catalysed by dihydroxy-acid dehydratase: ilvD (ACN9MB_00780).
5) 3-Methyl-2-oxobutanoic acid <=> L-Valine. Reaction R01214.
6) New starting compound: 2-Oxobutanoate <=> (S)-2-Aceto-2-hydroxybutanoate. Reaction R08648.
7) (S)-2-Aceto-2-hydroxybutanoate <=> (R)-3-Hydroxy-3-methyl-2-oxopentanoate (R05069, EC 1.1.1.86). Catalysed by ketol-acid reductoisomerase: ilvC.
8) (R)-3-Hydroxy-3-methyl-2-oxopentanoate <=> (R)-2,3-Dihydroxy-3-methylpentanoate. (R)-2,3-Dihydroxy-3-methylpentanoate + NADP+ <=> (R)-3-Hydroxy-3-methyl-2-oxopentanoate + NADPH + H+ (R05068, EC 1.1.1.86). Catalysed by ketol-acid reductoisomerase: ilvC.
9) (R)-2,3-Dihydroxy-3-methylpentanoate <=> (S)-3-Methyl-2-oxopentanoic acid. (R)-2,3-Dihydroxy-3-methylpentanoate <=> (S)-3-Methyl-2-oxopentanoic acid + H2O (R05070, EC 4.2.1.9). Catalysed by dihydroxy-acid dehydratase: ilvD.
10) (S)-3-Methyl-2-oxopentanoic acid <=> L-Isoleucine. Reaction R02199.

## Siroheme biosynthesis, glutamyl-tRNA => siroheme (module M00846, partly present)
1) L-Glutamyl-tRNA(Glu) <=> (S)-4-Amino-5-oxopentanoate. Reaction R04109 (hemA), as in step 2 of module M00121.
2) (S)-4-Amino-5-oxopentanoate <=> 5-Aminolevulinate. Reaction R02272.
3) 5-Aminolevulinate <=> Porphobilinogen. Reaction R00036 (hemB), as in step 4 of module M00121.
4) Porphobilinogen <=> Hydroxymethylbilane. Reaction R00084 (hemC), as in step 5 of module M00121.
5) Hydroxymethylbilane <=> Uroporphyrinogen III. Reaction R03165.
6) Uroporphyrinogen III <=> Precorrin 2. 2 S-Adenosyl-L-methionine + Uroporphyrinogen III <=> 2 S-Adenosyl-L-homocysteine + Precorrin 2 (R03194, EC 2.1.1.107). Catalysed by uroporphyrin-III C-methyltransferase / precorrin-2 dehydrogenase / sirohydrochlorin ferrochelatase: cysG (ACN9MB_08070).
7) Precorrin 2 <=> Sirohydrochlorin. Precorrin 2 + NAD+ <=> Sirohydrochlorin + NADH + H+ (R03947, EC 1.3.1.76). Catalysed by uroporphyrin-III C-methyltransferase / precorrin-2 dehydrogenase / sirohydrochlorin ferrochelatase: cysG.
8) Sirohydrochlorin <=> Siroheme. Siroheme + 2 H+ <=> Fe2+ + Sirohydrochlorin (R02864, EC 4.99.1.4). Catalysed by uroporphyrin-III C-methyltransferase / precorrin-2 dehydrogenase / sirohydrochlorin ferrochelatase: cysG.

## Lysine biosynthesis, DAP aminotransferase pathway, aspartate => lysine (module M00527, partly present)
1) L-Aspartate <=> 4-Phospho-L-aspartate. Reaction R00480.
2) 4-Phospho-L-aspartate <=> L-Aspartate 4-semialdehyde. Reaction R02291.
3) L-Aspartate 4-semialdehyde <=> (2S,4S)-4-Hydroxy-2,3,4,5-tetrahydrodipicolinate. L-Aspartate 4-semialdehyde + Pyruvate <=> (2S,4S)-4-Hydroxy-2,3,4,5-tetrahydrodipicolinate + H2O (R10147, EC 4.3.3.7). Catalysed by 4-hydroxy-tetrahydrodipicolinate synthase: dapA (ACN9MB_15715).
4) (2S,4S)-4-Hydroxy-2,3,4,5-tetrahydrodipicolinate <=> 2,3,4,5-Tetrahydrodipicolinate. 2,3,4,5-Tetrahydrodipicolinate + NAD+ + H2O <=> (2S,4S)-4-Hydroxy-2,3,4,5-tetrahydrodipicolinate + NADH + H+ (R04198, EC 1.17.1.8). Catalysed by 4-hydroxy-tetrahydrodipicolinate reductase: dapB (ACN9MB_12870). Alternatively: 2,3,4,5-Tetrahydrodipicolinate + NADP+ + H2O <=> (2S,4S)-4-Hydroxy-2,3,4,5-tetrahydrodipicolinate + NADPH + H+ (R04199, EC 1.17.1.8). Catalysed by 4-hydroxy-tetrahydrodipicolinate reductase: dapB.
5) 2,3,4,5-Tetrahydrodipicolinate <=> LL-2,6-Diaminoheptanedioate. Reaction R07613.
6) LL-2,6-Diaminoheptanedioate <=> meso-2,6-Diaminoheptanedioate (R02735, EC 5.1.1.7). Catalysed by diaminopimelate epimerase: dapF (ACN9MB_22150).
7) meso-2,6-Diaminoheptanedioate <=> L-Lysine. meso-2,6-Diaminoheptanedioate <=> L-Lysine + CO2 (R00451, EC 4.1.1.20). Catalysed by diaminopimelate decarboxylase: lysA (ACN9MB_19560).

## Pantothenate biosynthesis, valine/L-aspartate => pantothenate (module M00119, partly present)
1) L-Valine <=> 3-Methyl-2-oxobutanoic acid. Reaction R01214.
2) 3-Methyl-2-oxobutanoic acid <=> 2-Dehydropantoate. 5,10-Methylenetetrahydrofolate + 3-Methyl-2-oxobutanoic acid + H2O <=> Tetrahydrofolate + 2-Dehydropantoate (R01226, EC 2.1.2.11). Catalysed by 3-methyl-2-oxobutanoate hydroxymethyltransferase: panB (ACN9MB_15685).
3) 2-Dehydropantoate <=> (R)-Pantoate. Reaction R02472.
4) New starting compound: L-Aspartate <=> beta-Alanine. L-Aspartate <=> beta-Alanine + CO2 (R00489, EC 4.1.1.11). Catalysed by aspartate 1-decarboxylase: panD (ACN9MB_15675).
5) (R)-Pantoate + beta-Alanine <=> Pantothenate. ATP + (R)-Pantoate + beta-Alanine <=> AMP + Diphosphate + Pantothenate (R02473, EC 6.3.2.1). Catalysed by pantoate--beta-alanine ligase: panC (ACN9MB_15680).

## Ornithine-ammonia cycle (module M00978, partly present)
1) Ammonia <=> L-Glutamine. ATP + L-Glutamate + Ammonia <=> ADP + Orthophosphate + L-Glutamine (R00253, EC 6.3.1.2). Catalysed by glutamine synthetase: glnA (ACN9MB_00310).
2) L-Glutamine <=> Carbamoyl phosphate. 2 ATP + L-Glutamine + HCO3- + H2O <=> 2 ADP + Orthophosphate + L-Glutamate + Carbamoyl phosphate (R00575, EC 6.3.5.5). Catalysed by carbamoyl-phosphate synthase large subunit: carB (ACN9MB_12850); carbamoyl-phosphate synthase small subunit: carA (ACN9MB_12855).
3) Carbamoyl phosphate <=> L-Citrulline. Reaction R01398.
4) L-Citrulline <=> N-(L-Arginino)succinate. Reaction R01954.
5) N-(L-Arginino)succinate <=> L-Arginine. N-(L-Arginino)succinate <=> Fumarate + L-Arginine (R01086, EC 4.3.2.1). Catalysed by argininosuccinate lyase: argH (ACN9MB_06550).
6) L-Arginine <=> CO2 + Ammonia. Reaction R13308.

## Further reactions
  trans,trans-Farnesyl diphosphate <=> Presqualene diphosphate. 2 trans,trans-Farnesyl diphosphate <=> Diphosphate + Presqualene diphosphate (R00702, EC 2.5.1.96). Catalysed by 4,4'-diapophytoene synthase: ACN9MB_11560.
  Acetyl-CoA <=> Acetoacetyl-CoA. 2 Acetyl-CoA <=> CoA + Acetoacetyl-CoA (R00238, EC 2.3.1.9). Catalysed by acetyl-CoA C-acetyltransferase: ACN9MB_11665.
  2-Phosphoglycolate <=> Glycolate. 2-Phosphoglycolate + H2O <=> Glycolate + Orthophosphate (R01334, EC 3.1.3.18). Catalysed by phosphoglycolate phosphatase: ACN9MB_04075.
  Glycine <=> L-Serine. 5,10-Methylenetetrahydrofolate + Glycine + H2O <=> Tetrahydrofolate + L-Serine (R00945, EC 2.1.2.1). Catalysed by glycine hydroxymethyltransferase: glyA (ACN9MB_04730).
  D-Glycerate <=> 3-Phospho-D-glycerate. ATP + D-Glycerate <=> ADP + 3-Phospho-D-glycerate (R01514, EC 2.7.1.31). Catalysed by D-glycerate 3-kinase: ACN9MB_05030.
  Glycine <=> Ammonia. Glycine + Tetrahydrofolate + NAD+ <=> 5,10-Methylenetetrahydrofolate + Ammonia + CO2 + NADH + H+ (R01221, EC 1.4.1.27). Catalysed by dihydrolipoyl dehydrogenase: lpdA (ACN9MB_08015), lpdA (ACN9MB_19705); glycine cleavage system T protein (aminomethyltransferase): gcvT (ACN9MB_04320); glycine cleavage system H protein: gcvH (ACN9MB_04325).
  GTP <=> 2,5-Diamino-6-(5-phospho-D-ribosylamino)pyrimidin-4(3H)-one. GTP + 4 H2O <=> Formate + 2,5-Diamino-6-(5-phospho-D-ribosylamino)pyrimidin-4(3H)-one + 2 Orthophosphate (R00425, EC 3.5.4.25). Catalysed by 3,4-dihydroxy 2-butanone 4-phosphate synthase / GTP cyclohydrolase II: ribBA (ACN9MB_04760).
  2,5-Diamino-6-(5-phospho-D-ribosylamino)pyrimidin-4(3H)-one <=> 5-Amino-6-(5'-phosphoribosylamino)uracil. 2,5-Diamino-6-(5-phospho-D-ribosylamino)pyrimidin-4(3H)-one + H2O <=> 5-Amino-6-(5'-phosphoribosylamino)uracil + Ammonia (R03459, EC 3.5.4.26). Catalysed by diaminohydroxyphosphoribosylaminopyrimidine deaminase / 5-amino-6-(5-phosphoribosylamino)uracil reductase: ribD (ACN9MB_04740).
  5-Amino-6-(5'-phosphoribosylamino)uracil <=> 5-Amino-6-(5'-phospho-D-ribitylamino)uracil. 5-Amino-6-(5'-phospho-D-ribitylamino)uracil + NADP+ <=> 5-Amino-6-(5'-phosphoribosylamino)uracil + NADPH + H+ (R03458, EC 1.1.1.193). Catalysed by diaminohydroxyphosphoribosylaminopyrimidine deaminase / 5-amino-6-(5-phosphoribosylamino)uracil reductase: ribD.
  D-Ribulose 5-phosphate <=> L-3,4-Dihydroxybutan-2-one 4-phosphate. D-Ribulose 5-phosphate <=> L-3,4-Dihydroxybutan-2-one 4-phosphate + Formate (R07281, EC 4.1.99.12). Catalysed by 3,4-dihydroxy 2-butanone 4-phosphate synthase / GTP cyclohydrolase II: ribBA.
